# Cardiolipin Biosynthesis CL(14:1(9Z)/16:0/16:0/22:0) (SMP0097220, PW098243)

Organism: Drosophila melanogaster
Category: Metabolite Pathway / Metabolic

## Description
Cardiolipin (CL) is an important component of the inner mitochondrial membrane where it constitutes about 20% of the total lipid composition. It is essential for the optimal function of numerous enzymes that are involved in mitochondrial energy metabolism (Wikipedia). Cardiolipin biosynthesis occurs mainly in the mitochondria, but there also exists an alternative synthesis route for CDP-diacylglycerol that takes place in the endoplasmic reticulum. This second route may supplement this pathway. All membrane-localized enzymes are coloured dark green in the image. First, dihydroxyacetone phosphate (or glycerone phosphate) from glycolysis is used by the cytosolic enzyme glycerol-3-phosphate dehydrogenase [NAD(+)] to synthesize sn-glycerol 3-phosphate. Second, the mitochondrial outer membrane enzyme glycerol-3-phosphate acyltransferase esterifies an acyl-group to the sn-1 position of sn-glycerol 3-phosphate to form 1-acyl-sn-glycerol 3-phosphate (lysophosphatidic acid or LPA). Third, the enzyme 1-acyl-sn-glycerol-3-phosphate acyltransferase converts LPA into phosphatidic acid (PA or 1,2-diacyl-sn-glycerol 3-phosphate) by esterifying an acyl-group to the sn-2 position of the glycerol backbone. PA is then transferred to the inner mitochondrial membrane to continue cardiolipin synthesis. Fourth, magnesium-dependent phosphatidate cytidylyltransferase catalyzes the conversion of PA into CDP-diacylglycerol. Fifth, CDP-diacylglycerol--glycerol-3-phosphate 3-phosphatidyltransferase synthesizes phosphatidylglycerophosphate (PGP). Sixth, phosphatidylglycerophosphatase and protein-tyrosine phosphatase dephosphorylates PGP to form phosphatidylglycerol (PG). Last, cardiolipin synthase catalyzes the synthesis of cardiolipin by transferring a phosphatidyl group from a second CDP-diacylglycerol to PG. It requires a divalent metal cation cofactor.

## Proteins
Phosphatidate cytidylyltransferase (CdsA-RA, B6IDT4); BcDNA.GH07066 (mino, Q9Y137); 1-acyl-sn-glycerol-3-phosphate acyltransferase (Agpat1, Q9VYJ4); Glycerol-3-phosphate dehydrogenase [NAD(+)], cytoplasmic (Gpdh, Q9VML0); CDP-diacylglycerol--glycerol-3-phosphate 3-phosphatidyltransferase (PL D, Q9VE36); Phosphatidylglycerophosphatase and protein-tyrosine phosphatase 1 (PTPMT1, Q9VCI6); Probable cardiolipin synthase (CMP-forming) (CLS, Q9VBN4)

## Metabolites
CDP-DG(14:1(9Z)/16:0); CDP-DG(16:0/22:0); CL(14:1(9Z)/16:0/16:0/22:0); Coenzyme A; Cytidine monophosphate; Cytidine triphosphate; Dihydroxyacetone phosphate; Glycerol 3-phosphate; Hydrogen Ion; LPA(14:1(9Z)/0:0); Myristoleoyl-CoA; NAD; NADH; PA(14:1(9Z)/16:0); PG(14:1(9Z)/16:0); PGP(14:1(9Z)/16:0); Palmityl-CoA; Phosphate; Pyrophosphate; Water

## Reactions
1. NADH + Dihydroxyacetone phosphate + Hydrogen Ion => NAD + Glycerol 3-phosphate; catalyst: Glycerol-3-phosphate dehydrogenase [NAD(+)], cytoplasmic (Gpdh)
2. Myristoleoyl-CoA + Glycerol 3-phosphate => Coenzyme A + LPA(14:1(9Z)/0:0); catalyst: BcDNA.GH07066 (mino)
3. Palmityl-CoA + LPA(14:1(9Z)/0:0) => Coenzyme A + PA(14:1(9Z)/16:0); catalyst: 1-acyl-sn-glycerol-3-phosphate acyltransferase (Agpat1)
4. Transport: PA(14:1(9Z)/16:0) [Mitochondrial Outer Membrane] => PA(14:1(9Z)/16:0) [Mitochondrial Inner Membrane]
5. Cytidine triphosphate + PA(14:1(9Z)/16:0) => Pyrophosphate + CDP-DG(14:1(9Z)/16:0); catalyst: Phosphatidate cytidylyltransferase (CdsA-RA); EC 2.7.7.41
6. CDP-DG(14:1(9Z)/16:0) + Glycerol 3-phosphate => Cytidine monophosphate + PGP(14:1(9Z)/16:0); catalyst: CDP-diacylglycerol--glycerol-3-phosphate 3-phosphatidyltransferase (PL D); EC 2.7.8.5
7. Water + PGP(14:1(9Z)/16:0) => PG(14:1(9Z)/16:0) + Phosphate; catalyst: Phosphatidylglycerophosphatase and protein-tyrosine phosphatase 1 (PTPMT1)
8. CDP-DG(16:0/22:0) + PG(14:1(9Z)/16:0) => Cytidine monophosphate + CL(14:1(9Z)/16:0/16:0/22:0); catalyst: Probable cardiolipin synthase (CMP-forming) (CLS)

## Linked pathways
Glycolysis via Dihydroxyacetone phosphate

## References
PMID 21676256, PMID 22409430, PMID 21985965, PMID 10731132, PMID 12537568, PMID 12537572